Glutathione metabolism in [Clostridium] methylpentosum (metagenomic species pangenome msp_0150c)
Subsystem of Gut microbiome atlas model msp_0150c, a genome-scale metabolic model of [Clostridium] methylpentosum (metagenomic species pangenome msp_0150c). It holds 6 reactions.
The model file names no subsystems; reactions are grouped by the subsystem or pathway that their identifiers have in BiGG, VMH, KEGG or MetaCyc, so a group may be only a fragment of its pathway.

- H2O + GSH ⇌ L-Glutamate + Cys-Gly in the cytosol. glutathione hydralase (periplasmic) (EC 2.3.2.2, 3.4.11.4), no gene assigned.
- H2O + Cys-Gly ⇌ Glycine + L-Cysteine in the cytosol. membrane alanyl aminopeptidase (EC 3.4.11.2, 3.4.11.1, 3.4.11.23, 3.4.13.3), no gene assigned.
- GSH + L-Amino acid ⇌ Cys-Gly + (5-L-Glutamyl)-L-amino acid in the cytosol. (5-Glutamyl)-peptide:amino-acid 5-glutamyltransferase (EC 2.3.2.2), no gene assigned.
- S-Adenosylmethioninamine + Cadaverine → H+ + 5-Methylthioadenosine + Aminopropylcadaverine in the cytosol. S-adenosylmethioninamine:cadaverine 3-aminopropyltransferase (EC 2.5.1.16), no gene assigned.
- H2O + 2'-Deoxyribonucleoside diphosphate + Tryparedoxin disulfide → 2 H+ + Ribonucleoside diphosphate + Tryparedoxin in the cytosol. 2'-deoxyribonucleoside-diphosphate:tryparedoxin-disulfide (EC 1.17.4.1), no gene assigned.
- TSH + Ribonucleoside diphosphate → H2O + TSST + 2'-Deoxyribonucleoside diphosphate in the cytosol. 2'-deoxyribonucleoside-diphosphate:trypanothione-disulfide (EC 1.17.4.1), no gene assigned.